# Alanine, aspartate and glutamate metabolism - Brachybacterium sp. P6-10-X1
KEGG pathway brx00250
Organism: Brachybacterium sp. P6-10-X1 (Prokaryotes > Bacteria > Actinomycetota > Brachybacterium)
Genes are placed on KEGG's reference pathway by orthology. The organism may not use every step.
Only part of this genome's gene assignments is listed here.
Class: Metabolism > Amino acid metabolism

[Reactions]
- Succinate semialdehyde => Succinate. Succinate semialdehyde + NAD+ + H2O <=> Succinate + NADH + H+ (R00713, EC 1.2.1.16). Catalysed by succinate-semialdehyde dehydrogenase / glutarate-semialdehyde dehydrogenase: BH708_02275.
- Succinate semialdehyde => Succinate. Succinate semialdehyde + NADP+ + H2O <=> Succinate + NADPH + H+ (R00714, EC 1.2.1.16, 1.2.1.79). Catalysed by succinate-semialdehyde dehydrogenase / glutarate-semialdehyde dehydrogenase: BH708_02275.
- L-Glutamate <=> Ammonia + 2-Oxoglutarate. L-Glutamate + NADP+ + H2O <=> 2-Oxoglutarate + Ammonia + NADPH + H+ (R00248, EC 1.4.1.13, 1.4.1.4). Catalysed by glutamate dehydrogenase (NADP+): BH708_12530; glutamate synthase (NADPH) large chain: BH708_01930; glutamate synthase (NADPH) small chain: gltD (BH708_01935).
- L-Glutamine + 2-Oxoglutarate => L-Glutamate. 2 L-Glutamate + NADP+ <=> L-Glutamine + 2-Oxoglutarate + NADPH + H+ (R00114, EC 1.4.1.13). Catalysed by glutamate synthase (NADPH) large chain: BH708_01930; glutamate synthase (NADPH) small chain: gltD.
- L-Glutamate => L-Glutamine. ATP + L-Glutamate + Ammonia <=> ADP + Orthophosphate + L-Glutamine (R00253, EC 6.3.1.2). Catalysed by glutamine synthetase: BH708_03690, BH708_03735.
- L-Glutamine => Ammonia + L-Glutamate. L-Glutamine + H2O <=> L-Glutamate + Ammonia (R00256, EC 3.5.1.2). Catalysed by glutaminase: BH708_16885.
- L-Alanine <=> Pyruvate. L-Alanine + 2-Oxoglutarate <=> Pyruvate + L-Glutamate (R00258, EC 2.6.1.2). Catalysed by alanine-synthesizing transaminase: BH708_17580.
- L-Aspartate <=> Oxaloacetate. L-Aspartate + 2-Oxoglutarate <=> Oxaloacetate + L-Glutamate (R00355, EC 2.6.1.1). Catalysed by aspartate aminotransferase: BH708_08530.
- L-Asparagine => L-Aspartate. L-Asparagine + H2O <=> L-Aspartate + Ammonia (R00485, EC 3.5.1.1). Catalysed by L-asparaginase: BH708_15210.
- L-Aspartate <=> L-Asparagine. ATP + L-Aspartate + L-Glutamine + H2O <=> AMP + Diphosphate + L-Asparagine + L-Glutamate (R00578, EC 6.3.5.4). Catalysed by asparagine synthase (glutamine-hydrolysing): BH708_18980.
- L-Aspartate => N-(L-Arginino)succinate. ATP + L-Citrulline + L-Aspartate <=> AMP + Diphosphate + N-(L-Arginino)succinate (R01954, EC 6.3.4.5). Catalysed by argininosuccinate synthase: BH708_07060.
